Biosynthesis of secondary metabolites - Planococcus liqunii (part 2 of 2)
KEGG pathway pliq01110
Organism: Planococcus liqunii (Prokaryotes > Bacteria > Bacilli > Planococcus)
Projected from a reference pathway through KEGG orthologs, so not all of it need apply to this organism.
Only part of this genome's gene assignments is listed here.

Further reactions
trans,trans-Farnesyl diphosphate <=> all-trans-Heptaprenyl diphosphate. trans,trans-Farnesyl diphosphate + 4 Isopentenyl diphosphate <=> all-trans-Heptaprenyl diphosphate + 4 Diphosphate (R09247, EC 2.5.1.30). Catalysed by heptaprenyl diphosphate synthase component 1: QWY22_11930; heptaprenyl diphosphate synthase component 2: hepT (QWY22_11920).
Acyl-carrier protein + Malonyl-CoA <=> Malonyl-[acyl-carrier protein]. Malonyl-CoA + Acyl-carrier protein <=> CoA + Malonyl-[acyl-carrier protein] (R01626, EC 2.3.1.39). Catalysed by [acyl-carrier-protein] S-malonyltransferase: fabD (QWY22_12765).
Acetyl-CoA <=> Malonyl-CoA. ATP + Acetyl-CoA + HCO3- <=> ADP + Orthophosphate + Malonyl-CoA (R00742, EC 6.4.1.2). Catalysed by acetyl-CoA carboxylase, biotin carboxylase subunit: accC (QWY22_08545), QWY22_13100; acetyl-CoA carboxylase carboxyl transferase subunit alpha: accA (QWY22_07315); acetyl-CoA carboxylase carboxyl transferase subunit beta: accD (QWY22_07310).
Acetaldehyde <=> Acetate. Acetaldehyde + NAD+ + H2O <=> Acetate + NADH + H+ (R00710, EC 1.2.1.3). Catalysed by aldehyde dehydrogenase (NAD+): QWY22_03880, QWY22_13570.
Acetate <=> Acetyl-CoA. ATP + Acetate + CoA <=> AMP + Diphosphate + Acetyl-CoA (R00235, EC 6.2.1.1). Catalysed by acetyl-CoA synthetase: acsA (QWY22_06995), QWY22_07060.
Propanoyl-CoA + Acetyl-CoA <=> 2-Methylacetoacetyl-CoA. Propanoyl-CoA + Acetyl-CoA <=> CoA + 2-Methylacetoacetyl-CoA (R00927, EC 2.3.1.16). Catalysed by acetyl-CoA acyltransferase: QWY22_02475, QWY22_06220.
Malonyl-CoA <=> Dodecanoyl-[acyl-carrier protein]. Malonyl-CoA + Acetyl-CoA <=> Dodecanoyl-[acyl-carrier protein] (R11671). Catalysed by 3-oxoacyl-[acyl-carrier protein] reductase: fabG (QWY22_01490), QWY22_02045, QWY22_03885, QWY22_04565, QWY22_12480, fabG (QWY22_12760), QWY22_18515; enoyl-[acyl-carrier protein] reductase I: fabI (QWY22_13640); [acyl-carrier-protein] S-malonyltransferase: fabD.
L-Aspartate <=> Oxaloacetate. L-Aspartate + 2-Oxoglutarate <=> Oxaloacetate + L-Glutamate (R00355, EC 2.6.1.1). Catalysed by aspartate aminotransferase: QWY22_11785.
Oxaloacetate <=> Phosphoenolpyruvate. ATP + Oxaloacetate <=> ADP + Phosphoenolpyruvate + CO2 (R00341, EC 4.1.1.49). Catalysed by phosphoenolpyruvate carboxykinase (ATP): pckA (QWY22_06735).
Heptaprenylglycerol <=> Diacetylheptaprenylglycerol. Heptaprenylglycerol + 2 Acetyl-CoA <=> Diacetylheptaprenylglycerol + 2 CoA (R12701, EC 2.3.1.-). Catalysed by heptaprenylglycerol acetyltransferase: QWY22_06025.
Pyruvate <=> Phosphoenolpyruvate. ATP + Pyruvate <=> ADP + Phosphoenolpyruvate (R00200, EC 2.7.1.40). Catalysed by pyruvate kinase: pyk (QWY22_07325).
Pyruvate <=> Acetyl-CoA. Pyruvate + CoA + NAD+ <=> Acetyl-CoA + CO2 + NADH + H+ (R00209, EC 1.2.1.104). Catalysed by pyruvate dehydrogenase E1 component subunit alpha: pdhA (QWY22_13315); pyruvate dehydrogenase E1 component subunit beta: QWY22_13310; dihydrolipoyl dehydrogenase: lpdA; pyruvate dehydrogenase E2 component (dihydrolipoyllysine-residue acetyltransferase): QWY22_04710, QWY22_12180, QWY22_13305.
L-Tyrosine <=> 3-(4-Hydroxyphenyl)pyruvate. L-Tyrosine + 2-Oxoglutarate <=> 3-(4-Hydroxyphenyl)pyruvate + L-Glutamate (R00734, EC 2.6.1.1, 2.6.1.9). Catalysed by aspartate aminotransferase: QWY22_11785; histidinol-phosphate aminotransferase: hisC.
Dimethylallyl diphosphate <=> tRNA containing 6-isopentenyladenosine. Dimethylallyl diphosphate + tRNA adenine <=> Diphosphate + tRNA containing 6-isopentenyladenosine (R01122, EC 2.5.1.75). Catalysed by tRNA dimethylallyltransferase: miaA (QWY22_12410).
Dimethylallyl diphosphate <=> 1-Hydroxy-2-methyl-2-butenyl 4-diphosphate. Dimethylallyl diphosphate + 2 Oxidized ferredoxin + H2O <=> 1-Hydroxy-2-methyl-2-butenyl 4-diphosphate + 2 Reduced ferredoxin + 2 H+ (R08210, EC 1.17.7.4). Catalysed by 4-hydroxy-3-methylbut-2-en-1-yl diphosphate reductase: QWY22_08330.
Menaquinone <=> Menaquinol. Menaquinone + H+ + NADH <=> Menaquinol + NAD+ (R02964, EC 1.6.5.2). Catalysed by NAD(P)H dehydrogenase (quinone): QWY22_18220; NAD(P)H dehydrogenase (quinone): wrbA (QWY22_02315).
Phylloquinol <=> Phylloquinone. Phylloquinone + NADH + H+ <=> Phylloquinol + NAD+ (R03816, EC 1.6.5.2). Catalysed by NAD(P)H dehydrogenase (quinone): QWY22_18220; NAD(P)H dehydrogenase (quinone): wrbA.
L-Valine <=> 3-Methyl-2-oxobutanoic acid. L-Valine + H2O + NAD+ <=> 3-Methyl-2-oxobutanoic acid + Ammonia + NADH + H+ (R01434, EC 1.4.1.9). Catalysed by leucine dehydrogenase: QWY22_08630.
L-Isoleucine <=> (S)-3-Methyl-2-oxopentanoic acid. L-Isoleucine + NAD+ + H2O <=> (S)-3-Methyl-2-oxopentanoic acid + Ammonia + NADH + H+ (R02196, EC 1.4.1.9). Catalysed by leucine dehydrogenase: QWY22_08630.
2-Oxoglutarate <=> Succinyl-CoA. 2-Oxoglutarate + CoA + NAD+ <=> Succinyl-CoA + CO2 + NADH + H+ (R08549, EC 1.2.1.105). Catalysed by 2-oxoglutarate dehydrogenase E1 component: QWY22_11390; dihydrolipoyl dehydrogenase: lpdA; 2-oxoglutarate dehydrogenase E2 component (dihydrolipoamide succinyltransferase): odhB (QWY22_11385).
L-Glutamate <=> 2-Oxoglutarate. 2 L-Glutamate + NADP+ <=> L-Glutamine + 2-Oxoglutarate + NADPH + H+ (R00114, EC 1.4.1.13). Catalysed by glutamate synthase (NADPH) large chain: gltB (QWY22_17200); glutamate synthase (NADPH) small chain: QWY22_17195.
L-Glutamate <=> L-Glutamyl 5-phosphate. ATP + L-Glutamate <=> ADP + L-Glutamyl 5-phosphate (R00239, EC 2.7.2.11). Catalysed by glutamate 5-kinase: proB (QWY22_18995).
Uroporphyrinogen I <=> Coproporphyrinogen I. Uroporphyrinogen I <=> Coproporphyrinogen I + 4 CO2 (R04972, EC 4.1.1.37). Catalysed by uroporphyrinogen decarboxylase: hemE.
Coproporphyrinogen III <=> Coproporphyrin III. Coproporphyrinogen III + 3 Oxygen <=> Coproporphyrin III + 3 Hydrogen peroxide (R04178, EC 1.3.3.15). Catalysed by protoporphyrinogen/coproporphyrinogen III oxidase: QWY22_01450, hemY.
Heme <=> Heme O. Heme + H2O + trans,trans-Farnesyl diphosphate <=> Heme O + Diphosphate (R07411, EC 2.5.1.141). Catalysed by heme o synthase: cyoE (QWY22_09485), cyoE (QWY22_13210).
Heme O <=> Heme A. Heme O + H2O + 2 Acceptor <=> Heme A + 2 Reduced acceptor (R07412, EC 1.17.99.9). Catalysed by heme a synthase: QWY22_13215.
Heme <=> 5-Oxo-delta-bilirubin. Heme + 5 Reduced acceptor + 4 Oxygen <=> 5-Oxo-delta-bilirubin + Fe2+ + Formaldehyde + 5 Acceptor + 4 H2O (R10468, EC 1.14.99.48). Catalysed by heme oxygenase (staphylobilin-producing): QWY22_09340.
3-Phospho-D-glycerate <=> 3-Phospho-D-glyceroyl phosphate. ATP + 3-Phospho-D-glycerate <=> ADP + 3-Phospho-D-glyceroyl phosphate (R01512, EC 2.7.2.3). Catalysed by phosphoglycerate kinase: QWY22_06140.
3-Phospho-D-glycerate <=> 3-Phosphonooxypyruvate. 3-Phospho-D-glycerate + NAD+ <=> 3-Phosphonooxypyruvate + NADH + H+ (R01513, EC 1.1.1.95). Catalysed by D-3-phosphoglycerate dehydrogenase / 2-oxoglutarate reductase: serA (QWY22_16610).
L-Serine <=> Pyruvate. L-Serine <=> Pyruvate + Ammonia (R00220, EC 4.3.1.17, 4.3.1.19). Catalysed by L-serine dehydratase: sdaAA (QWY22_12785), sdaAB (QWY22_12790); threonine dehydratase: ilvA (QWY22_04450).
L-Serine <=> O-Phospho-L-serine. O-Phospho-L-serine + H2O <=> L-Serine + Orthophosphate (R00582, EC 3.1.3.3). Catalysed by phosphoserine phosphatase: QWY22_16605.
L-Cystathionine <=> L-Cysteine. L-Cystathionine + H2O <=> L-Cysteine + Ammonia + 2-Oxobutanoate (R01001, EC 4.4.1.1). Catalysed by cystathionine gamma-lyase / homocysteine desulfhydrase: QWY22_15895.
L-Cystathionine <=> L-Homocysteine. L-Cystathionine + H2O <=> L-Homocysteine + Ammonia + Pyruvate (R01286, EC 4.4.1.13). Catalysed by cysteine-S-conjugate beta-lyase: QWY22_13880, metC (QWY22_14210); cysteine-S-conjugate beta-lyase: QWY22_14710, QWY22_18300.
L-Homocysteine <=> L-Methionine. 5-Methyltetrahydrofolate + L-Homocysteine <=> Tetrahydrofolate + L-Methionine (R00946, EC 2.1.1.13). Catalysed by 5-methyltetrahydrofolate--homocysteine methyltransferase: metH (QWY22_03105); methionine synthase / methylenetetrahydrofolate reductase (NADH): QWY22_03100.
2-(2'-Methylthio)ethylmalic acid <=> 3-(2'-Methylthio)ethylmalic acid (R08620, EC 4.2.1.170). Catalysed by 3-isopropylmalate/(R)-2-methylmalate dehydratase large subunit: leuC.
2-Oxo-5-methylthiopentanoic acid <=> Homomethionine. 2-Oxo-5-methylthiopentanoic acid + L-Amino acid <=> Homomethionine + 2-Oxo acid (R08622, EC 2.6.1.-). Catalysed by branched-chain amino acid aminotransferase: ilvE, QWY22_14905, QWY22_19030.
L-Homocysteine <=> L-Methionine. S-Methyl-L-methionine + L-Homocysteine <=> 2 L-Methionine (R11063, EC 2.1.1.10). Catalysed by homocysteine S-methyltransferase: mmuM (QWY22_19300).
D-Glycerate <=> 2-Phospho-D-glycerate. D-Glycerate + ATP <=> 2-Phospho-D-glycerate + ADP (R08572, EC 2.7.1.165). Catalysed by glycerate 2-kinase: QWY22_18365, QWY22_19275.
2-Phospho-D-glycerate <=> Phosphoenolpyruvate. 2-Phospho-D-glycerate <=> Phosphoenolpyruvate + H2O (R00658, EC 4.2.1.11). Catalysed by enolase 1/2/3: eno (QWY22_06155).
2-Phospho-D-glycerate <=> 3-Phospho-D-glycerate (R01518, EC 5.4.2.11, 5.4.2.12). Catalysed by 2,3-bisphosphoglycerate-dependent phosphoglycerate mutase: QWY22_00985, QWY22_16860; 2,3-bisphosphoglycerate-independent phosphoglycerate mutase: gpmI (QWY22_06150); 2,3-bisphosphoglycerate-dependent phosphoglycerate mutase: QWY22_07100.
Ammonia <=> L-Glutamine. L-Glutamine + H2O <=> L-Glutamate + Ammonia (R00256, EC 3.5.1.2, 6.3.5.5). Catalysed by glutaminase: glsA (QWY22_16345); carbamoyl-phosphate synthase large subunit: QWY22_00305, carB; carbamoyl-phosphate synthase small subunit: QWY22_00310, QWY22_12950; phosphoribosylformylglycinamidine synthase subunit PurQ / glutaminase: purQ (QWY22_05045).
L-Proline <=> (S)-1-Pyrroline-5-carboxylate. L-Proline + NAD+ <=> (S)-1-Pyrroline-5-carboxylate + NADH + H+ (R01248, EC 1.5.1.2). Catalysed by pyrroline-5-carboxylate reductase: proC (QWY22_08720).
L-Proline <=> (S)-1-Pyrroline-5-carboxylate. L-Proline + NADP+ <=> (S)-1-Pyrroline-5-carboxylate + NADPH + H+ (R01251, EC 1.5.1.2). Catalysed by pyrroline-5-carboxylate reductase: proC.
L-Proline <=> (S)-1-Pyrroline-5-carboxylate. L-Proline + Quinone <=> (S)-1-Pyrroline-5-carboxylate + Hydroquinone (R01253, EC 1.5.5.2). Catalysed by proline dehydrogenase: QWY22_01615, QWY22_01655, QWY22_17615.
ATP + Glycerol <=> ADP + sn-Glycerol 3-phosphate (R00847, EC 2.7.1.30). Catalysed by glycerol kinase: glpK (QWY22_14595).
Links D-Glyceraldehyde and D-Glycerate. D-Glyceraldehyde + NAD+ + H2O <=> D-Glycerate + NADH + H+ (R01752, EC 1.2.1.3). Catalysed by aldehyde dehydrogenase (NAD+): QWY22_03880, QWY22_13570.
CDP-diacylglycerol <=> Phosphatidylserine. CDP-diacylglycerol + L-Serine <=> CMP + Phosphatidylserine (R01800, EC 2.7.8.8). Catalysed by CDP-diacylglycerol---serine O-phosphatidyltransferase: pssA (QWY22_08095).
Phosphatidylserine <=> Phosphatidylethanolamine. Phosphatidylserine <=> Phosphatidylethanolamine + CO2 (R02055, EC 4.1.1.65). Catalysed by phosphatidylserine decarboxylase: QWY22_08100.
Phosphatidate <=> CDP-diacylglycerol. CTP + Phosphatidate <=> Diphosphate + CDP-diacylglycerol (R01799, EC 2.7.7.41). Catalysed by phosphatidate cytidylyltransferase: QWY22_12615.
Phosphatidate <=> 1-Acyl-sn-glycerol 3-phosphate. Phosphatidate + CoA <=> 1-Acyl-sn-glycerol 3-phosphate + Acyl-CoA (R02241, EC 2.3.1.51). Catalysed by 1-acyl-sn-glycerol-3-phosphate acyltransferase: QWY22_11465, QWY22_11980.
1,2-Diacyl-sn-glycerol <=> Phosphatidate. ATP + 1,2-Diacyl-sn-glycerol <=> ADP + Phosphatidate (R02240, EC 2.7.1.107). Catalysed by diacylglycerol kinase (ATP): QWY22_05135.
ADP <=> ATP. ATP + NDP <=> ADP + Nucleoside triphosphate (R00331, EC 2.7.4.6). Catalysed by nucleoside-diphosphate kinase: ndk (QWY22_11915).
L-Ornithine <=> L-Glutamate 5-semialdehyde. L-Ornithine + 2-Oxoglutarate <=> L-Glutamate 5-semialdehyde + L-Glutamate (R00667, EC 2.6.1.13). Catalysed by ornithine--oxo-acid transaminase: QWY22_06505.
L-Glutamate 5-semialdehyde <=> L-Glutamyl 5-phosphate. L-Glutamate 5-semialdehyde + Orthophosphate + NADP+ <=> L-Glutamyl 5-phosphate + NADPH + H+ (R03313, EC 1.2.1.41). Catalysed by glutamate-5-semialdehyde dehydrogenase: QWY22_18990.
S-Adenosylmethioninamine + Putrescine <=> Spermidine. S-Adenosylmethioninamine + Putrescine <=> 5'-Methylthioadenosine + Spermidine (R01920, EC 2.5.1.16). Catalysed by spermidine synthase: speE (QWY22_15765), QWY22_19145.
sn-Glycerol 3-phosphate <=> Glycerone phosphate. sn-Glycerol 3-phosphate + NAD+ <=> Glycerone phosphate + NADH + H+ (R00842, EC 1.1.1.94). Catalysed by glycerol-3-phosphate dehydrogenase (NAD(P)+): QWY22_11960.
sn-Glycerol 3-phosphate <=> Glycerone phosphate. sn-Glycerol 3-phosphate + NADP+ <=> Glycerone phosphate + NADPH + H+ (R00844, EC 1.1.1.94). Catalysed by glycerol-3-phosphate dehydrogenase (NAD(P)+): QWY22_11960.
sn-Glycerol 3-phosphate <=> Glycerone phosphate. sn-Glycerol 3-phosphate + FAD <=> Glycerone phosphate + FADH2 (R00848, EC 1.1.5.3). Catalysed by glycerol-3-phosphate dehydrogenase: QWY22_12420, QWY22_14590.
sn-Glycerol 3-phosphate <=> 1-Acyl-sn-glycerol 3-phosphate. Acyl phosphate + sn-Glycerol 3-phosphate <=> 1-Acyl-sn-glycerol 3-phosphate + Orthophosphate (R12241, EC 2.3.1.275). Catalysed by acyl phosphate:glycerol-3-phosphate acyltransferase: plsY (QWY22_08850), QWY22_16215.
D-Ribulose 5-phosphate <=> D-Xylulose 5-phosphate (R01529, EC 5.1.3.1). Catalysed by ribulose-phosphate 3-epimerase: rpe (QWY22_12815).
2-Polyprenyl-6-methoxy-1,4-benzoquinone <=> 2-Polyprenyl-3-methyl-6-methoxy-1,4-benzoquinone. 2-Polyprenyl-6-methoxy-1,4-benzoquinone + S-Adenosyl-L-methionine <=> 2-Polyprenyl-3-methyl-6-methoxy-1,4-benzoquinone + S-Adenosyl-L-homocysteine (R08774). Catalysed by demethylmenaquinone methyltransferase / 2-methoxy-6-polyprenyl-1,4-benzoquinol methylase: QWY22_11925.
D-Fructose 6-phosphate <=> D-Fructose 1,6-bisphosphate. ATP + D-Fructose 6-phosphate <=> ADP + D-Fructose 1,6-bisphosphate (R00756, EC 2.7.1.11). Catalysed by 6-phosphofructokinase 1: pfkA (QWY22_07320).
D-Fructose 1,6-bisphosphate <=> Glycerone phosphate + D-Glyceraldehyde 3-phosphate (R01068, EC 4.1.2.13). Catalysed by fructose-bisphosphate aldolase, class I: QWY22_04440; fructose-bisphosphate aldolase, class II: QWY22_15615.
D-Glyceraldehyde 3-phosphate <=> Glycerone phosphate (R01015, EC 5.3.1.1). Catalysed by triosephosphate isomerase (TIM): tpiA (QWY22_06145).
D-Glyceraldehyde 3-phosphate <=> 3-Phospho-D-glyceroyl phosphate. D-Glyceraldehyde 3-phosphate + Orthophosphate + NAD+ <=> 3-Phospho-D-glyceroyl phosphate + NADH + H+ (R01061, EC 1.2.1.12, 1.2.1.59). Catalysed by glyceraldehyde 3-phosphate dehydrogenase (phosphorylating): gap (QWY22_06135); glyceraldehyde-3-phosphate dehydrogenase (NAD(P)+) (phosphorylating): QWY22_07395.
D-Glyceraldehyde 3-phosphate <=> 3-Phospho-D-glyceroyl phosphate. D-Glyceraldehyde 3-phosphate + Orthophosphate + NADP+ <=> 3-Phospho-D-glyceroyl phosphate + NADPH + H+ (R01063, EC 1.2.1.59). Catalysed by glyceraldehyde-3-phosphate dehydrogenase (NAD(P)+) (phosphorylating): QWY22_07395.
D-Glyceraldehyde 3-phosphate + D-Fructose 6-phosphate <=> D-Erythrose 4-phosphate + D-Xylulose 5-phosphate. D-Fructose 6-phosphate + D-Glyceraldehyde 3-phosphate <=> D-Erythrose 4-phosphate + D-Xylulose 5-phosphate (R01067, EC 2.2.1.1). Catalysed by transketolase: tkt (QWY22_12325).
D-Glyceraldehyde 3-phosphate + Sedoheptulose 7-phosphate <=> D-Xylulose 5-phosphate + D-Ribose 5-phosphate. Sedoheptulose 7-phosphate + D-Glyceraldehyde 3-phosphate <=> D-Ribose 5-phosphate + D-Xylulose 5-phosphate (R01641, EC 2.2.1.1). Catalysed by transketolase: tkt.
D-Ribose 5-phosphate <=> 5-Phospho-alpha-D-ribose 1-diphosphate. ATP + D-Ribose 5-phosphate <=> AMP + 5-Phospho-alpha-D-ribose 1-diphosphate (R01049, EC 2.7.6.1). Catalysed by ribose-phosphate pyrophosphokinase: QWY22_00265, QWY22_17750.
D-Ribose 5-phosphate <=> D-Ribulose 5-phosphate (R01056, EC 5.3.1.6). Catalysed by ribose 5-phosphate isomerase B: rpiB (QWY22_15560).
D-Glyceraldehyde 3-phosphate + Sedoheptulose 7-phosphate <=> D-Erythrose 4-phosphate + D-Fructose 6-phosphate. Sedoheptulose 7-phosphate + D-Glyceraldehyde 3-phosphate <=> D-Erythrose 4-phosphate + D-Fructose 6-phosphate (R08575, EC 2.2.1.2). Catalysed by transaldolase: fsa (QWY22_15610).
D-Fructose 6-phosphate <=> D-Fructose 1,6-bisphosphate. D-Fructose 1,6-bisphosphate + H2O <=> D-Fructose 6-phosphate + Orthophosphate (R00762, EC 3.1.3.11). Catalysed by fructose-1,6-bisphosphatase II: glpX (QWY22_15600); fructose-1,6-bisphosphatase III: QWY22_09515.
2-Oxoadipate <=> Glutaryl-CoA. 2-Oxoadipate + CoA + NAD+ <=> Glutaryl-CoA + CO2 + NADH + H+ (R01933, EC 1.2.1.-). Catalysed by dihydrolipoyl dehydrogenase: lpdA; 2-oxoglutarate dehydrogenase E2 component (dihydrolipoamide succinyltransferase): odhB.
Indole <=> L-Tryptophan. L-Serine + Indole <=> L-Tryptophan + H2O (R00674, EC 4.2.1.20). Catalysed by tryptophan synthase alpha chain: trpA; tryptophan synthase beta chain: trpB.
S-Adenosyl-L-methionine <=> S-Adenosylmethioninamine. S-Adenosyl-L-methionine + H+ <=> S-Adenosylmethioninamine + CO2 (R00178, EC 4.1.1.50). Catalysed by S-adenosylmethionine decarboxylase: speD (QWY22_07400).
2,3,4,5-Tetrahydrodipicolinate <=> N-Acetyl-L-2-amino-6-oxopimelate. 2,3,4,5-Tetrahydrodipicolinate + Acetyl-CoA + H2O <=> N-Acetyl-L-2-amino-6-oxopimelate + CoA (R04364, EC 2.3.1.89). Catalysed by tetrahydrodipicolinate N-acetyltransferase: dapD (QWY22_13430).
L-Arginine <=> Urea + L-Ornithine. L-Arginine + H2O <=> L-Ornithine + Urea (R00551, EC 3.5.3.1). Catalysed by arginase: rocF (QWY22_00925).
L-Arginine <=> Agmatine. L-Arginine <=> Agmatine + CO2 (R00566, EC 4.1.1.19). Catalysed by arginine decarboxylase: QWY22_13290.
Agmatine <=> Putrescine. Agmatine + H2O <=> Putrescine + Urea (R01157, EC 3.5.3.11). Catalysed by agmatinase: speB (QWY22_15760).
Propanoyl-CoA <=> (S)-Methylmalonyl-CoA. ATP + Propanoyl-CoA + HCO3- <=> ADP + Orthophosphate + (S)-Methylmalonyl-CoA (R01859, EC 6.4.1.3). Catalysed by propionyl-CoA carboxylase beta subunit: QWY22_08695.
Prephenate <=> 3-(4-Hydroxyphenyl)pyruvate. Prephenate + NAD+ <=> 3-(4-Hydroxyphenyl)pyruvate + CO2 + NADH + H+ (R01728, EC 1.3.1.12). Catalysed by prephenate dehydrogenase: QWY22_11895.
Isocitrate <=> Oxalosuccinate. Isocitrate + NADP+ <=> Oxalosuccinate + NADPH + H+ (R01899, EC 1.1.1.42). Catalysed by isocitrate dehydrogenase: icd (QWY22_07340).
Oxalosuccinate <=> 2-Oxoglutarate. Oxalosuccinate <=> 2-Oxoglutarate + CO2 (R00268, EC 1.1.1.42). Catalysed by isocitrate dehydrogenase: icd.
(S)-Malate <=> Oxaloacetate. (S)-Malate + Quinone <=> Oxaloacetate + Hydroquinone (R00361, EC 1.1.5.4). Catalysed by malate dehydrogenase (quinone): QWY22_19245.
(S)-Malate <=> Fumarate. (S)-Malate <=> Fumarate + H2O (R01082, EC 4.2.1.2). Catalysed by fumarate hydratase subunit alpha: QWY22_16665; fumarate hydratase subunit beta: QWY22_16660; fumarate hydratase, class II: fumC (QWY22_02230).
D-Glucose 1-phosphate <=> alpha-D-Glucose 6-phosphate (R00959, EC 5.4.2.2). Catalysed by phosphoglucomutase: QWY22_05645.
alpha-D-Glucose 6-phosphate <=> beta-D-Glucose 6-phosphate (R02739, EC 5.3.1.9). Catalysed by glucose-6-phosphate isomerase: QWY22_14035.
beta-D-Glucose 6-phosphate <=> D-Glucono-1,5-lactone 6-phosphate. beta-D-Glucose 6-phosphate + NADP+ <=> D-Glucono-1,5-lactone 6-phosphate + NADPH + H+ (R02736, EC 1.1.1.363, 1.1.1.49). Catalysed by glucose-6-phosphate 1-dehydrogenase: zwf (QWY22_17710).
D-Glucono-1,5-lactone 6-phosphate <=> 6-Phospho-D-gluconate. D-Glucono-1,5-lactone 6-phosphate + H2O <=> 6-Phospho-D-gluconate (R02035, EC 3.1.1.31). Catalysed by 6-phosphogluconolactonase: QWY22_01675.
6-Phospho-D-gluconate <=> D-Ribulose 5-phosphate. 6-Phospho-D-gluconate + NADP+ <=> D-Ribulose 5-phosphate + CO2 + NADPH + H+ (R01528, EC 1.1.1.44). Catalysed by 6-phosphogluconate dehydrogenase: gndA (QWY22_17715).
6-Phospho-D-gluconate <=> D-Ribulose 5-phosphate. 6-Phospho-D-gluconate + NAD+ <=> D-Ribulose 5-phosphate + CO2 + NADH + H+ (R10221, EC 1.1.1.343). Catalysed by 6-phosphogluconate dehydrogenase: gndA.
beta-D-Glucose 6-phosphate <=> D-Glucono-1,5-lactone 6-phosphate. beta-D-Glucose 6-phosphate + NAD+ <=> D-Glucono-1,5-lactone 6-phosphate + NADH + H+ (R10907, EC 1.1.1.363). Catalysed by glucose-6-phosphate 1-dehydrogenase: zwf.
alpha-D-Glucose 6-phosphate <=> beta-D-Fructose 6-phosphate (R02740, EC 5.3.1.9). Catalysed by glucose-6-phosphate isomerase: QWY22_14035.
alpha-D-Glucose 6-phosphate <=> D-Fructose 6-phosphate (R13199, EC 5.3.1.9). Catalysed by glucose-6-phosphate isomerase: QWY22_14035.
D-Glucose 1-phosphate <=> D-Glucose 6-phosphate (R08639, EC 5.4.2.2). Catalysed by phosphoglucomutase: QWY22_05645.
D-Glucose 6-phosphate <=> D-Glucose. ATP + D-Glucose <=> ADP + D-Glucose 6-phosphate (R00299, EC 2.7.1.2). Catalysed by glucokinase: QWY22_04920.
D-Glucono-1,5-lactone <=> D-Gluconic acid. D-Glucono-1,5-lactone + H2O <=> D-Gluconic acid (R01519, EC 3.1.1.17). Catalysed by gluconolactonase: QWY22_10655.
D-Gluconic acid <=> 6-Phospho-D-gluconate. ATP + D-Gluconic acid <=> ADP + 6-Phospho-D-gluconate (R01737, EC 2.7.1.12). Catalysed by gluconokinase: gntK (QWY22_18820).
D-Glucose 6-phosphate <=> D-Fructose 6-phosphate (R00771, EC 5.3.1.9). Catalysed by glucose-6-phosphate isomerase: QWY22_14035.
1D-myo-Inositol 3-phosphate <=> myo-Inositol. 1D-myo-Inositol 3-phosphate + H2O <=> myo-Inositol + Orthophosphate (R01187, EC 3.1.3.25). Catalysed by myo-inositol-1(or 4)-monophosphatase: QWY22_13265.
Starch <=> D-Glucose 1-phosphate. Starch + Orthophosphate <=> Amylose + D-Glucose 1-phosphate (R02111, EC 2.4.1.1). Catalysed by glycogen phosphorylase: glgP (QWY22_01710).
alpha,alpha-Trehalose <=> D-Glucose. alpha,alpha-Trehalose + Orthophosphate <=> D-Glucose + beta-D-Glucose 1-phosphate (R02727, EC 2.4.1.64). Catalysed by alpha,alpha-trehalose phosphorylase: QWY22_04685.
L-Homoserine <=> O-Succinyl-L-homoserine. Succinyl-CoA + L-Homoserine <=> CoA + O-Succinyl-L-homoserine (R01777, EC 2.3.1.46). Catalysed by homoserine O-acetyltransferase/O-succinyltransferase: QWY22_14320, QWY22_16205.
Succinate <=> Succinyl-CoA. ATP + Succinate + CoA <=> ADP + Orthophosphate + Succinyl-CoA (R00405, EC 6.2.1.5). Catalysed by succinyl-CoA synthetase alpha subunit: sucD (QWY22_12680); succinyl-CoA synthetase beta subunit: sucC (QWY22_12685).
Succinate <=> Fumarate. Quinone + Succinate <=> Hydroquinone + Fumarate (R02164, EC 1.3.5.1). Catalysed by succinate dehydrogenase flavoprotein subunit: sdhA (QWY22_07585); succinate dehydrogenase iron-sulfur subunit: sdhB (QWY22_06815), sdhB (QWY22_07590).
Succinate <=> Succinyl-CoA. Succinyl-CoA + Acetate <=> Acetyl-CoA + Succinate (R10343, EC 2.8.3.18). Catalysed by succinyl-CoA:acetate CoA-transferase: QWY22_17380, QWY22_17390.
L-Threonine <=> Glycine. L-Threonine <=> Glycine + Acetaldehyde (R00751, EC 4.1.2.48). Catalysed by threonine aldolase: QWY22_01575.
L-Threonine <=> 2-Oxobutanoate. L-Threonine <=> 2-Oxobutanoate + Ammonia (R00996, EC 4.3.1.19). Catalysed by threonine dehydratase: ilvA.
Penicillin <=> 6-Aminopenicillanate. Penicillin + H2O <=> Carboxylate + 6-Aminopenicillanate (R02170, EC 3.5.1.11). Catalysed by penicillin G amidase: QWY22_02580.
Fe-coproporphyrin III <=> Coproporphyrin III. Fe-coproporphyrin III + 2 H+ <=> Coproporphyrin III + Fe2+ (R11329, EC 4.99.1.9). Catalysed by protoporphyrin/coproporphyrin ferrochelatase: hemH.
Aminofructose 6-phosphate <=> Iminoerythrose 4-phosphate. Aminofructose 6-phosphate + D-Ribose 5-phosphate <=> Iminoerythrose 4-phosphate + Sedoheptulose 7-phosphate (R06590, EC 2.2.1.1). Catalysed by transketolase: tkt.
4,4'-Diaponeurosporene <=> 4,4'-Diaponeurosporenic acid. 4,4'-Diaponeurosporene + 3 Reduced acceptor + 3 Oxygen <=> 4,4'-Diaponeurosporenic acid + 3 Acceptor + 4 H2O (R07654). Catalysed by diapolycopene oxygenase: crtI (QWY22_03925).
4,4'-Diaponeurosporene <=> 4,4'-Diapolycopene. 4,4'-Diaponeurosporene + FAD <=> 4,4'-Diapolycopene + FADH2 (R09746, EC 1.3.8.2). Catalysed by 4,4'-diapophytoene desaturase: crtI.
4,4'-Diapolycopene <=> 4,4'-Diapolycopenedial. 4,4'-Diapolycopene + 4 Reduced acceptor + 4 Oxygen <=> 4,4'-Diapolycopenedial + 4 Acceptor + 6 H2O (R09671, EC 1.14.99.44). Catalysed by diapolycopene oxygenase: crtI.
AMP <=> ADP. ATP + AMP <=> 2 ADP (R00127, EC 2.7.4.3). Catalysed by adenylate kinase: QWY22_00785.
IMP <=> 1-(5'-Phosphoribosyl)-5-formamido-4-imidazolecarboxamide. IMP + H2O <=> 1-(5'-Phosphoribosyl)-5-formamido-4-imidazolecarboxamide (R01127, EC 3.5.4.10). Catalysed by phosphoribosylaminoimidazolecarboxamide formyltransferase / IMP cyclohydrolase: purH (QWY22_05070).
IMP <=> Xanthosine 5'-phosphate. IMP + NAD+ + H2O <=> Xanthosine 5'-phosphate + NADH + H+ (R01130, EC 1.1.1.205). Catalysed by IMP dehydrogenase: guaB (QWY22_00055).
Xanthosine 5'-phosphate <=> Xanthine. Xanthosine 5'-phosphate + Diphosphate <=> Xanthine + 5-Phospho-alpha-D-ribose 1-diphosphate (R02142, EC 2.4.2.22, 2.4.2.8). Catalysed by hypoxanthine phosphoribosyltransferase: hpt (QWY22_00340); xanthine phosphoribosyltransferase: QWY22_01630.
Xanthosine <=> Xanthine. Xanthosine + Orthophosphate <=> Xanthine + alpha-D-Ribose 1-phosphate (R02297, EC 2.4.2.1). Catalysed by purine-nucleoside phosphorylase: deoD (QWY22_11430), deoD (QWY22_19360).
L-Asparagine <=> L-Aspartate. L-Asparagine + H2O <=> L-Aspartate + Ammonia (R00485, EC 3.5.1.1). Catalysed by L-asparaginase: QWY22_08915, QWY22_11995.
L-Asparagine <=> L-Aspartate. ATP + L-Aspartate + L-Glutamine + H2O <=> AMP + Diphosphate + L-Asparagine + L-Glutamate (R00578, EC 6.3.5.4). Catalysed by asparagine synthase (glutamine-hydrolysing): asnB (QWY22_19045).
Ethanol <=> Acetaldehyde. Ethanol + NADP+ <=> Acetaldehyde + NADPH + H+ (R00746, EC 1.1.1.2). Catalysed by alcohol dehydrogenase (NADP+): QWY22_11005.
Ethanol <=> Acetaldehyde. Ethanol + NAD+ <=> Acetaldehyde + NADH + H+ (R00754, EC 1.1.1.1). Catalysed by S-(hydroxymethyl)glutathione dehydrogenase / alcohol dehydrogenase: QWY22_16060.
5-Phosphoribosylamine <=> 5-Phospho-alpha-D-ribose 1-diphosphate. 5-Phosphoribosylamine + Diphosphate + L-Glutamate <=> L-Glutamine + 5-Phospho-alpha-D-ribose 1-diphosphate + H2O (R01072, EC 2.4.2.14). Catalysed by amidophosphoribosyltransferase: purF (QWY22_05055).
L-Leucine <=> 4-Methyl-2-oxopentanoate. L-Leucine + H2O + NAD+ <=> 4-Methyl-2-oxopentanoate + Ammonia + NADH + H+ (R01088, EC 1.4.1.9). Catalysed by leucine dehydrogenase: QWY22_08630.
L-Leucine <=> 4-Methyl-2-oxopentanoate. L-Leucine + 2-Oxoglutarate <=> 4-Methyl-2-oxopentanoate + L-Glutamate (R01090, EC 2.6.1.42). Catalysed by branched-chain amino acid aminotransferase: ilvE, QWY22_14905, QWY22_19030.
Butanoyl-CoA <=> Crotonoyl-CoA. Butanoyl-CoA + FAD <=> FADH2 + Crotonoyl-CoA (R01175, EC 1.3.8.1, 1.3.8.7). Catalysed by butyryl-CoA dehydrogenase: QWY22_15655; acyl-CoA dehydrogenase: QWY22_01485, QWY22_02485, QWY22_05670, QWY22_16625.
alpha-D-Glucose <=> beta-D-Glucose (R01602, EC 5.1.3.3). Catalysed by aldose 1-epimerase: QWY22_03165.
beta-D-Glucose <=> beta-D-Glucose 6-phosphate. ATP + beta-D-Glucose <=> ADP + beta-D-Glucose 6-phosphate (R01600, EC 2.7.1.2). Catalysed by glucokinase: QWY22_04920.
Apo-[acyl-carrier protein] <=> Acyl-carrier protein. CoA + Apo-[acyl-carrier protein] <=> Adenosine 3',5'-bisphosphate + Acyl-carrier protein (R01625, EC 2.7.8.7). Catalysed by holo-[acyl-carrier protein] synthase: acpS (QWY22_02815).
alpha-D-Glucose <=> alpha-D-Glucose 6-phosphate. ATP + alpha-D-Glucose <=> ADP + alpha-D-Glucose 6-phosphate (R01786, EC 2.7.1.2). Catalysed by glucokinase: QWY22_04920.
N6-Acetyl-LL-2,6-diaminoheptanedioate <=> LL-2,6-Diaminoheptanedioate. N6-Acetyl-LL-2,6-diaminoheptanedioate + H2O <=> Acetate + LL-2,6-Diaminoheptanedioate (R02733, EC 3.5.1.47). Catalysed by N-acetyldiaminopimelate deacetylase: QWY22_13425.
(S)-3-Hydroxybutanoyl-CoA <=> Crotonoyl-CoA. (S)-3-Hydroxybutanoyl-CoA <=> Crotonoyl-CoA + H2O (R03026, EC 4.2.1.150). Catalysed by short-chain-enoyl-CoA hydratase: QWY22_05945.
(S)-2-Methylbutanoyl-CoA <=> 2-Methylbut-2-enoyl-CoA. (S)-2-Methylbutanoyl-CoA + Acceptor <=> 2-Methylbut-2-enoyl-CoA + Reduced acceptor (R03172, EC 1.3.8.1, 1.3.8.7). Catalysed by butyryl-CoA dehydrogenase: QWY22_15655; acyl-CoA dehydrogenase: QWY22_01485, QWY22_02485, QWY22_05670, QWY22_16625.
Links (S)-2-Methylbutanoyl-CoA and CoA. (S)-2-Methylbutanoyl-CoA + Enzyme N6-(dihydrolipoyl)lysine <=> CoA + [Dihydrolipoyllysine-residue (2-methylpropanoyl)transferase] S-(2-methylbutanoyl)dihydrolipoyllysine (R03174, EC 2.3.1.168). Catalysed by 2-oxoisovalerate dehydrogenase E2 component (dihydrolipoyl transacylase): QWY22_08655.
5-Phosphoribosylamine <=> 5'-Phosphoribosylglycinamide. ATP + 5-Phosphoribosylamine + Glycine <=> ADP + Orthophosphate + 5'-Phosphoribosylglycinamide (R04144, EC 6.3.4.13). Catalysed by phosphoribosylamine---glycine ligase: purD (QWY22_05075).
5'-Phosphoribosylglycinamide <=> 5'-Phosphoribosyl-N-formylglycinamide. 10-Formyltetrahydrofolate + 5'-Phosphoribosylglycinamide <=> Tetrahydrofolate + 5'-Phosphoribosyl-N-formylglycinamide (R04325, EC 2.1.2.2). Catalysed by phosphoribosylglycinamide formyltransferase 1: purN (QWY22_05065).
5'-Phosphoribosyl-N-formylglycinamide <=> 2-(Formamido)-N1-(5'-phosphoribosyl)acetamidine. ATP + 5'-Phosphoribosyl-N-formylglycinamide + L-Glutamine + H2O <=> ADP + Orthophosphate + 2-(Formamido)-N1-(5'-phosphoribosyl)acetamidine + L-Glutamate (R04463, EC 6.3.5.3). Catalysed by phosphoribosylformylglycinamidine synthase subunit PurS: purS (QWY22_05040), QWY22_18140; phosphoribosylformylglycinamidine synthase subunit PurQ / glutaminase: purQ; phosphoribosylformylglycinamidine synthase subunit PurL: purL (QWY22_05050).
2-(Formamido)-N1-(5'-phosphoribosyl)acetamidine <=> Aminoimidazole ribotide. ATP + 2-(Formamido)-N1-(5'-phosphoribosyl)acetamidine <=> ADP + Orthophosphate + Aminoimidazole ribotide (R04208, EC 6.3.3.1). Catalysed by phosphoribosylformylglycinamidine cyclo-ligase: purM (QWY22_05060).
Aminoimidazole ribotide <=> 5-Carboxyamino-1-(5-phospho-D-ribosyl)imidazole. ATP + Aminoimidazole ribotide + HCO3- <=> ADP + Orthophosphate + 5-Carboxyamino-1-(5-phospho-D-ribosyl)imidazole (R07404, EC 6.3.4.18). Catalysed by 5-(carboxyamino)imidazole ribonucleotide synthase: purK (QWY22_05025).
5-Carboxyamino-1-(5-phospho-D-ribosyl)imidazole <=> 1-(5-Phospho-D-ribosyl)-5-amino-4-imidazolecarboxylate (R07405, EC 5.4.99.18). Catalysed by 5-(carboxyamino)imidazole ribonucleotide mutase: purE (QWY22_05020).
1-(5-Phospho-D-ribosyl)-5-amino-4-imidazolecarboxylate <=> 1-(5'-Phosphoribosyl)-5-amino-4-(N-succinocarboxamide)-imidazole. ATP + 1-(5-Phospho-D-ribosyl)-5-amino-4-imidazolecarboxylate + L-Aspartate <=> ADP + Orthophosphate + 1-(5'-Phosphoribosyl)-5-amino-4-(N-succinocarboxamide)-imidazole (R04591, EC 6.3.2.6). Catalysed by phosphoribosylaminoimidazole-succinocarboxamide synthase: QWY22_05035.
1-(5'-Phosphoribosyl)-5-amino-4-(N-succinocarboxamide)-imidazole <=> 1-(5'-Phosphoribosyl)-5-amino-4-imidazolecarboxamide. 1-(5'-Phosphoribosyl)-5-amino-4-(N-succinocarboxamide)-imidazole <=> Fumarate + 1-(5'-Phosphoribosyl)-5-amino-4-imidazolecarboxamide (R04559, EC 4.3.2.2). Catalysed by adenylosuccinate lyase: purB (QWY22_05030).
1-(5'-Phosphoribosyl)-5-amino-4-imidazolecarboxamide <=> 1-(5'-Phosphoribosyl)-5-formamido-4-imidazolecarboxamide. 10-Formyltetrahydrofolate + 1-(5'-Phosphoribosyl)-5-amino-4-imidazolecarboxamide <=> Tetrahydrofolate + 1-(5'-Phosphoribosyl)-5-formamido-4-imidazolecarboxamide (R04560, EC 2.1.2.3). Catalysed by phosphoribosylaminoimidazolecarboxamide formyltransferase / IMP cyclohydrolase: purH.
2-Octaprenyl-6-methoxy-1,4-benzoquinone <=> 2-Octaprenyl-3-methyl-6-methoxy-1,4-benzoquinone. 2-Octaprenyl-6-methoxy-1,4-benzoquinone + S-Adenosyl-L-methionine <=> 2-Octaprenyl-3-methyl-6-methoxy-1,4-benzoquinone + S-Adenosyl-L-homocysteine (R04990). Catalysed by demethylmenaquinone methyltransferase / 2-methoxy-6-polyprenyl-1,4-benzoquinol methylase: QWY22_11925.
UDP-glucose <=> D-Glucose 1-phosphate. UTP + D-Glucose 1-phosphate <=> Diphosphate + UDP-glucose (R00289, EC 2.7.7.9). Catalysed by UTP--glucose-1-phosphate uridylyltransferase: galU (QWY22_14855), galU (QWY22_14940), galU (QWY22_15055).
D-Fructose <=> D-Fructose 6-phosphate. ATP + D-Fructose <=> ADP + D-Fructose 6-phosphate (R00760, EC 2.7.1.4). Catalysed by fructokinase: QWY22_11185, QWY22_17005.
Sucrose 6'-phosphate <=> Sucrose. Sucrose 6'-phosphate + H2O <=> Sucrose + Orthophosphate (R00805, EC 3.1.3.24). Catalysed by sucrose-6-phosphatase: QWY22_02720.
Sucrose <=> D-Fructose. Sucrose + H2O <=> D-Fructose + D-Glucose (R00801, EC 3.2.1.20, 3.2.1.26). Catalysed by alpha-glucosidase: QWY22_03435, QWY22_04925; beta-fructofuranosidase: QWY22_11190.
(S)-3-Methyl-2-oxopentanoic acid + Enzyme N6-(lipoyl)lysine <=> [Dihydrolipoyllysine-residue (2-methylpropanoyl)transferase] S-(2-methylbutanoyl)dihydrolipoyllysine + CO2 (R04225, EC 1.2.4.4). Catalysed by 2-oxoisovalerate dehydrogenase E1 component subunit alpha: QWY22_08645; 2-oxoisovalerate dehydrogenase E1 component subunit beta: QWY22_08650.
Enzyme N6-(dihydrolipoyl)lysine + NAD+ <=> Enzyme N6-(lipoyl)lysine + NADH + H+ (R07618, EC 1.8.1.4). Catalysed by dihydrolipoyl dehydrogenase: lpdA.

Other genes on the map
QWY22_16600: nitric oxide synthase oxygenase [K00491; EC 1.14.14.47]
ppdK (QWY22_10515): (GenBank) pyruvate, phosphate dikinase [K01006; EC 2.7.9.1]
plsX (QWY22_12770): (GenBank) phosphate acyltransferase PlsX [K03621; EC 2.3.1.274]

Modules complete in this genome
Valine/isoleucine biosynthesis, pyruvate => valine / 2-oxobutanoate => isoleucine (M00019)
Cysteine biosynthesis, serine => cysteine (M00021)
Shikimate pathway, phosphoenolpyruvate + erythrose-4P => chorismate (M00022)
Riboflavin biosynthesis, plants and bacteria, GTP => riboflavin/FMN/FAD (M00125)
C10-C20 isoprenoid biosynthesis, bacteria (M00364)
Histidine biosynthesis, PRPP => histidine (M00026)
Glyoxylate cycle (M00012)
Menaquinone biosynthesis, chorismate (+ polyprenyl-PP) => menaquinol (M00116)
Pantothenate biosynthesis, valine/L-aspartate => pantothenate (M00119)
Threonine biosynthesis, aspartate => homoserine => threonine (M00018)
C5 isoprenoid biosynthesis, non-mevalonate pathway (M00096)
Leucine biosynthesis, 2-oxoisovalerate => 2-oxoisocaproate (M00432)
